One subsystem of BY (cumbof/muODE), a genome-scale metabolic model of an organism or community that the file does not name: 3 reactions and 3 genes.

1. Chorismate pyruvatemutase, EC 5.4.99.5
   Chorismate → Prephenate  (cytosol)
   Genes: CM170637_1_174

2. L-arogenate:2-oxoglutarate aminotransferase, EC 2.6.1.1, 2.6.1.57, 2.6.1.27
   Oxaloacetate + Pretyrosine ⇌ L-Aspartate + Prephenate  (cytosol)
   Genes: CM170637_1_327 or CM170637_1_4491

3. L-arogenate:2-oxoglutarate aminotransferase, EC 2.6.1.79
   2-Oxoglutarate + Pretyrosine ⇌ L-Glutamate + Prephenate  (cytosol)
   Genes: CM170637_1_327

Subsystem: L-tyrosine biosynthesis III